AGORA 1.03 Bacteroides sp. 2_1_33B: Vitamin B12 metabolism
Organism: Bacteroides sp. 2_1_33B
31 reactions and 17 genes.

1. Cobinamide adenyltransferase, EC 2.5.1.17
   ATP + Cobinamide + H+ ⇌ Adenosyl cobinamide + triphosphate(5-)  (cytosol)
   Genes: 469589.3.peg.2079 or 469589.3.peg.316

2. Adenosyl cobinamide kinase, EC 2.7.1.156
   Adenosyl cobinamide + ATP → Adenosyl cobinamide phosphate + ADP + H+  (cytosol)
   Genes: 469589.3.peg.3915

3. Adenosyl cobinamide phosphate guanyltransferase, EC 2.7.7.62
   Adenosyl cobinamide phosphate + GTP + H+ → Adenosine-GDP-cobinamide + Diphosphate  (cytosol)
   Genes: 469589.3.peg.3915

4. Adenosylcobalamin 5-phosphate synthase, EC 2.7.8.26
   Adenosine-GDP-cobinamide + N1-(alpha-D-ribosyl)-5,6-dimethylbenzimidazole → Adenosylcobalamin + GMP + H+  (cytosol)
   Genes: 469589.3.peg.3917

5. cob(I)alamin adenosyltransferase, EC 2.5.1.17
   ATP + Cob(I)alamin + H+ ⇌ Adenosylcobalamin + triphosphate(5-)  (cytosol)
   Genes: 469589.3.peg.2079 or 469589.3.peg.316

6. Adenosyl cobinamide kinase (GTP)
   Adenosyl cobinamide + GTP → Adenosyl cobinamide phosphate + GDP + H+  (cytosol)
   Genes: 469589.3.peg.3915

7. precorrin-3B C17-methyltransferase, EC 2.1.1.131
   S-Adenosyl-L-methionine + Precorrin 3B → S-Adenosyl-L-homocysteine + 3 H+ + Precorrin 4  (cytosol)
   Genes: 469589.3.peg.472

8. precorrin-4 C11-methyltransferase, EC 2.1.1.133
   S-Adenosyl-L-methionine + Precorrin 4 → S-Adenosyl-L-homocysteine + H+ + Precorrin 5  (cytosol)
   Genes: 469589.3.peg.474

9. precorrin-6A reductase, EC 1.3.1.54
   H+ + NADPH + Precorrin 6A → NADP+ + Precorrin 6B  (cytosol)
   Genes: 469589.3.peg.475

10. precorrin-6Y C5,15-methyltransferase (decarboxylating), EC 2.1.1.132
   2 S-Adenosyl-L-methionine + Precorrin 6B → 2 S-Adenosyl-L-homocysteine + CO2 + 2 H+ + Precorrin 8  (cytosol)
   Genes: 469589.3.peg.473 or 469589.3.peg.473

11. precorrin-8X methylmutase, EC 5.4.99.61
   H+ + Precorrin 8 → Hydrogenobyrinate  (cytosol)
   Genes: 469589.3.peg.472

12. Hydrogenobyrinate  <=> Hydrogenobyrinate a,c diamide
   2 ATP + 2 L-glutamine + H2O + Hydrogenobyrinate → 2 ADP + 2 L-glutamate(1-) + H+ + Hydrogenobyrinate a,c diamide + Diphosphate  (cytosol)
   Genes: 469589.3.peg.700

13. alpha-ribazole 5-phosphate phosphatase, EC 3.1.3.73
   N1-(5-Phospho-alpha-D-ribosyl)-5,6-dimethylbenzimidazole + H2O → phosphate + N1-(alpha-D-ribosyl)-5,6-dimethylbenzimidazole  (cytosol)
   Genes: 469589.3.peg.3918

14. threonine-phosphate decarboxylase
   H+ + L-Threonine O-3-phosphate → D-1-Aminopropan-2-ol O-phosphate + CO2  (cytosol)
   Genes: 469589.3.peg.2906

15. adenosylcobinamide-phosphate synthase, EC 6.3.1.10
   adenosyl-cobyric acid + D-1-Aminopropan-2-ol O-phosphate + ATP → Adenosyl cobinamide phosphate + ADP + H+ + phosphate  (cytosol)
   Genes: 469589.3.peg.3913

16. uroporphyrinogen methyltransferase, EC 2.1.1.107
   2 S-Adenosyl-L-methionine + Uroporphyrinogen III → 2 S-Adenosyl-L-homocysteine + dihydrosirohydrochlorin + H+  (cytosol)

17. precorrin-2 C20-methyltransferase, EC 2.1.1.130
   S-Adenosyl-L-methionine + dihydrosirohydrochlorin → S-Adenosyl-L-homocysteine + H+ + Precorrin 3 A  (cytosol)
   Genes: 469589.3.peg.542

18. sirohydrochlorin dehydrogenase (NAD), EC 1.3.1.76
   dihydrosirohydrochlorin + NAD+ → H+ + NADH + sirohydrochlorin  (cytosol)

19. sirohydrochlorin cobaltochelatase, irreversible
   Co2+ + sirohydrochlorin → cobalt-precorrin 2 + H+  (cytosol)
   Genes: (469589.3.peg.1984 and 469589.3.peg.1985) or 469589.3.peg.469

20. precorrin-2 C20-methyltransferase, EC 2.1.1.151
   S-Adenosyl-L-methionine + cobalt-precorrin 2 → S-Adenosyl-L-homocysteine + cobalt-precorrin 3 + H+  (cytosol)
   Genes: 469589.3.peg.542

21. precorrin-3B C17-methyltransferase, EC 2.1.1.131
   S-Adenosyl-L-methionine + cobalt-precorrin 3 → S-Adenosyl-L-homocysteine + cobalt-precorrin 4  (cytosol)
   Genes: 469589.3.peg.472

22. precorrin-4 C11-methyltransferase, EC 2.1.1.133
   S-Adenosyl-L-methionine + cobalt-precorrin 4 → S-Adenosyl-L-homocysteine + cobalt-precorrin 5 + H+  (cytosol)
   Genes: 469589.3.peg.474

23. precorrin-5 C1-methyltransferase, EC 2.1.1.-
   S-Adenosyl-L-methionine + cobalt-precorrin 5 + H2O → acetaldehyde + S-Adenosyl-L-homocysteine + cobalt-precorrin 6 + H+  (cytosol)
   Genes: 469589.3.peg.475

24. precorrin-6A reductase, EC 1.3.1.54
   cobalt-precorrin 6 + H+ + NADPH → cobalt-dihydro-precorrin 6 + NADP+  (cytosol)
   Genes: 469589.3.peg.475

25. precorrin-6Y C5,15-methyltransferase (decarboxylating), EC 2.1.1.132
   2 S-Adenosyl-L-methionine + cobalt-dihydro-precorrin 6 → 2 S-Adenosyl-L-homocysteine + CO2 + cobalt-precorrin 8 + H+  (cytosol)
   Genes: 469589.3.peg.473

26. precorrin-8X methylmutase, EC 5.4.99.60
   cobalt-precorrin 8 ⇌ Cobyrinate  (cytosol)
   Genes: 469589.3.peg.472

27. Cob(II)yrinate a,c-diamide synthase (glutamine-hydrolysing)
   2 ATP + Cobyrinate + 2 L-glutamine + H2O → 2 ADP + Cob(II)yrinate a,c diamide + 2 L-glutamate(1-) + H+ + Diphosphate  (cytosol)
   Genes: 469589.3.peg.700

28. cob(II)yrinic acid a,c-diamide reductase
   2 Cob(II)yrinate a,c diamide + NADH → 2 Cob(I)yrinate a,c diamide + H+ + NAD+  (cytosol)
   Genes: 469589.3.peg.700

29. cob(I)yrinic acid a,c-diamide adenosyltransferase, EC 2.5.1.17
   ATP + Cob(I)yrinate a,c diamide + H+ → Adenosyl cobyrinate diamide + triphosphate(5-)  (cytosol)
   Genes: 469589.3.peg.2079 or 469589.3.peg.316

30. adenosylcobyric acid synthase (glutamine-hydrolysing), EC 6.3.5.10
   Adenosyl cobyrinate diamide + 4 ATP + 4 L-glutamine + 4 H2O → adenosyl-cobyric acid + 4 ADP + 4 L-glutamate(1-) + 4 H+ + 4 phosphate  (cytosol)
   Genes: 469589.3.peg.129

31. adenosylcobinamide-phosphate synthase, EC 6.3.1.10
   adenosyl-cobyric acid + 1-Aminopropan-2-ol + ATP → Adenosyl cobinamide + ADP + H+ + phosphate  (cytosol)
   Genes: 469589.3.peg.3913